# Carbon metabolism - Enterobacteriaceae bacterium bta3-1
KEGG pathway ebb01200
Organism: Enterobacteriaceae bacterium bta3-1 (Prokaryotes > Bacteria > Enterobacteria > unclassified Enterobacteriaceae)
The steps and any description are KEGG's general ones. This genome's genes are matched to them by orthology.
Only part of this genome's gene assignments is listed here.
Class: Pathway map

[Glycolysis (Embden-Meyerhof pathway), glucose => pyruvate (module M00001, complete in this genome)]
1) alpha-D-Glucose => alpha-D-Glucose 6-phosphate. ATP + alpha-D-Glucose <=> ADP + alpha-D-Glucose 6-phosphate (R01786, EC 2.7.1.2). Catalysed by glucokinase: F652_512.
2) alpha-D-Glucose 6-phosphate <=> D-Fructose 6-phosphate (R13199, EC 5.3.1.9). Catalysed by glucose-6-phosphate isomerase: F652_3696.
3) D-Fructose 6-phosphate => D-Fructose 1,6-bisphosphate. ATP + D-Fructose 6-phosphate <=> ADP + D-Fructose 1,6-bisphosphate (R00756, EC 2.7.1.11). Catalysed by 6-phosphofructokinase 1: F652_3497; 6-phosphofructokinase 2: F652_1394.
4) D-Fructose 1,6-bisphosphate <=> Glycerone phosphate + D-Glyceraldehyde 3-phosphate (R01068, EC 4.1.2.13). Catalysed by fructose-bisphosphate aldolase, class II: F652_4129; fructose-bisphosphate aldolase, class I: F652_1539.
5) Glycerone phosphate <=> D-Glyceraldehyde 3-phosphate. D-Glyceraldehyde 3-phosphate <=> Glycerone phosphate (R01015, EC 5.3.1.1). Catalysed by triosephosphate isomerase (TIM): F652_3499.
6) D-Glyceraldehyde 3-phosphate <=> 3-Phospho-D-glyceroyl phosphate. D-Glyceraldehyde 3-phosphate + Orthophosphate + NAD+ <=> 3-Phospho-D-glyceroyl phosphate + NADH + H+ (R01061, EC 1.2.1.12). Catalysed by glyceraldehyde 3-phosphate dehydrogenase (phosphorylating): F652_1576.
7) 3-Phospho-D-glyceroyl phosphate <=> 3-Phospho-D-glycerate. ATP + 3-Phospho-D-glycerate <=> ADP + 3-Phospho-D-glyceroyl phosphate (R01512, EC 2.7.2.3). Catalysed by phosphoglycerate kinase: F652_4128.
8) 3-Phospho-D-glycerate <=> 2-Phospho-D-glycerate. 2-Phospho-D-glycerate <=> 3-Phospho-D-glycerate (R01518, EC 5.4.2.11, 5.4.2.12). Catalysed by 2,3-bisphosphoglycerate-dependent phosphoglycerate mutase: F652_409; 2,3-bisphosphoglycerate-independent phosphoglycerate mutase: F652_3485; 2,3-bisphosphoglycerate-dependent phosphoglycerate mutase: F652_2706.
9) 2-Phospho-D-glycerate <=> Phosphoenolpyruvate. 2-Phospho-D-glycerate <=> Phosphoenolpyruvate + H2O (R00658, EC 4.2.1.11). Catalysed by enolase 1/2/3: F652_232.
10) Phosphoenolpyruvate => Pyruvate. Reaction R00200.

[Citrate cycle (TCA cycle, Krebs cycle) (module M00009, complete in this genome)]
1) Acetyl-CoA + Oxaloacetate <=> Citrate. Citrate + CoA <=> Acetyl-CoA + H2O + Oxaloacetate (R00351, EC 2.3.3.1). Catalysed by citrate synthase: F652_382.
2) Citrate => Isocitrate. Citrate <=> cis-Aconitate + H2O (R01325, EC 4.2.1.3). Catalysed by aconitate hydratase: F652_1156; aconitate hydratase 2 / 2-methylisocitrate dehydratase: F652_2546. Then: Isocitrate <=> cis-Aconitate + H2O (R01900, EC 4.2.1.3). Catalysed by aconitate hydratase: F652_1156; aconitate hydratase 2 / 2-methylisocitrate dehydratase: F652_2546. Alternatively: Citrate <=> Isocitrate (R01324, EC 4.2.1.3). Catalysed by aconitate hydratase: F652_1156; aconitate hydratase 2 / 2-methylisocitrate dehydratase: F652_2546.
3) Isocitrate => 2-Oxoglutarate. Isocitrate + NADP+ <=> Oxalosuccinate + NADPH + H+ (R01899, EC 1.1.1.42). Catalysed by isocitrate dehydrogenase: F652_1099. Then: Oxalosuccinate <=> 2-Oxoglutarate + CO2 (R00268, EC 1.1.1.42). Catalysed by isocitrate dehydrogenase: F652_1099. Alternatively: Isocitrate + NADP+ <=> 2-Oxoglutarate + CO2 + NADPH + H+ (R00267, EC 1.1.1.42). Catalysed by isocitrate dehydrogenase: F652_1099.
4) 2-Oxoglutarate + Enzyme N6-(lipoyl)lysine => [Dihydrolipoyllysine-residue succinyltransferase] S-succinyldihydrolipoyllysine. 2-Oxoglutarate + Thiamin diphosphate <=> 3-Carboxy-1-hydroxypropyl-ThPP + CO2 (R00621, EC 1.2.4.2). Catalysed by 2-oxoglutarate dehydrogenase E1 component: F652_387. Then: 3-Carboxy-1-hydroxypropyl-ThPP + Enzyme N6-(lipoyl)lysine <=> [Dihydrolipoyllysine-residue succinyltransferase] S-succinyldihydrolipoyllysine + Thiamin diphosphate (R03316, EC 1.2.4.2). Catalysed by 2-oxoglutarate dehydrogenase E1 component: F652_387. Alternatively: 2-Oxoglutarate + Enzyme N6-(lipoyl)lysine <=> [Dihydrolipoyllysine-residue succinyltransferase] S-succinyldihydrolipoyllysine + CO2 (R01700, EC 1.2.4.2). Catalysed by 2-oxoglutarate dehydrogenase E1 component: F652_387.
5) [Dihydrolipoyllysine-residue succinyltransferase] S-succinyldihydrolipoyllysine => Succinyl-CoA + Enzyme N6-(dihydrolipoyl)lysine. Succinyl-CoA + Enzyme N6-(dihydrolipoyl)lysine <=> CoA + [Dihydrolipoyllysine-residue succinyltransferase] S-succinyldihydrolipoyllysine (R02570, EC 2.3.1.61). Catalysed by 2-oxoglutarate dehydrogenase E2 component (dihydrolipoamide succinyltransferase): F652_388.
6) Enzyme N6-(dihydrolipoyl)lysine => Enzyme N6-(lipoyl)lysine. Enzyme N6-(dihydrolipoyl)lysine + NAD+ <=> Enzyme N6-(lipoyl)lysine + NADH + H+ (R07618, EC 1.8.1.4). Catalysed by dihydrolipoyl dehydrogenase: F652_2548, F652_3524.
7) Succinyl-CoA <=> Succinate. ATP + Succinate + CoA <=> ADP + Orthophosphate + Succinyl-CoA (R00405, EC 6.2.1.5). Catalysed by succinyl-CoA synthetase alpha subunit: F652_390; succinyl-CoA synthetase beta subunit: F652_389.
8) Succinate <=> Fumarate. Quinone + Succinate <=> Hydroquinone + Fumarate (R02164, EC 1.3.5.1). Catalysed by succinate dehydrogenase flavoprotein subunit: F652_385; succinate dehydrogenase iron-sulfur subunit: F652_386; succinate dehydrogenase cytochrome b subunit: F652_383; succinate dehydrogenase membrane anchor subunit: F652_384; succinate dehydrogenase flavoprotein subunit: F652_3853; succinate dehydrogenase iron-sulfur subunit: F652_3852; succinate dehydrogenase subunit C: F652_3851; succinate dehydrogenase subunit D: F652_3850.
9) Fumarate <=> (S)-Malate. (S)-Malate <=> Fumarate + H2O (R01082, EC 4.2.1.2). Catalysed by fumarate hydratase, class I: F652_1651; fumarate hydratase, class II: F652_1305.
10) (S)-Malate => Oxaloacetate. (S)-Malate + NAD+ <=> Oxaloacetate + NADH + H+ (R00342, EC 1.1.1.37). Catalysed by malate dehydrogenase: F652_3905. Alternatively: (S)-Malate + Quinone <=> Oxaloacetate + Hydroquinone (R00361, EC 1.1.5.4). Catalysed by malate dehydrogenase (quinone): F652_895.

[Pentose phosphate pathway, oxidative phase, glucose-6P => ribulose-5P (module M00006, complete in this genome)]
1) beta-D-Glucose 6-phosphate => D-Glucono-1,5-lactone 6-phosphate. beta-D-Glucose 6-phosphate + NADP+ <=> D-Glucono-1,5-lactone 6-phosphate + NADPH + H+ (R02736, EC 1.1.1.363, 1.1.1.49). Catalysed by glucose-6-phosphate 1-dehydrogenase: F652_1034. Alternatively: beta-D-Glucose 6-phosphate + NAD+ <=> D-Glucono-1,5-lactone 6-phosphate + NADH + H+ (R10907, EC 1.1.1.363). Catalysed by glucose-6-phosphate 1-dehydrogenase: F652_1034.
2) D-Glucono-1,5-lactone 6-phosphate => 6-Phospho-D-gluconate. D-Glucono-1,5-lactone 6-phosphate + H2O <=> 6-Phospho-D-gluconate (R02035, EC 3.1.1.31). Catalysed by 6-phosphogluconolactonase: F652_1035.
3) 6-Phospho-D-gluconate => D-Ribulose 5-phosphate. 6-Phospho-D-gluconate + NADP+ <=> D-Ribulose 5-phosphate + CO2 + NADPH + H+ (R01528, EC 1.1.1.44). Catalysed by 6-phosphogluconate dehydrogenase: F652_1763. Alternatively: 6-Phospho-D-gluconate + NAD+ <=> D-Ribulose 5-phosphate + CO2 + NADH + H+ (R10221, EC 1.1.1.343). Catalysed by 6-phosphogluconate dehydrogenase: F652_1763.

[Glyoxylate cycle (module M00012, complete in this genome)]
1) Acetyl-CoA + Oxaloacetate <=> Citrate. Reaction R00351 (F652_382), as in step 1 of module M00009.
2) Citrate => cis-Aconitate. Reaction R01325 (F652_1156, F652_2546), as in step 2 of module M00009.
3) cis-Aconitate => Isocitrate. Reaction R01900 (F652_1156, F652_2546), as in step 2 of module M00009.
4) Isocitrate => Glyoxylate. Isocitrate <=> Succinate + Glyoxylate (R00479, EC 4.1.3.1). Catalysed by isocitrate/methylisocitrate lyase: F652_2990.
5) Acetyl-CoA + Glyoxylate <=> (S)-Malate. (S)-Malate + CoA <=> Acetyl-CoA + H2O + Glyoxylate (R00472, EC 2.3.3.9). Catalysed by malate synthase: F652_2991.
6) (S)-Malate <=> Oxaloacetate. Reaction R00342 (F652_3905), as in step 10 of module M00009.

[Entner-Doudoroff pathway, glucose-6P => glyceraldehyde-3P + pyruvate (module M00008, complete in this genome)]
1) beta-D-Glucose 6-phosphate => D-Glucono-1,5-lactone 6-phosphate. Reaction R02736 (F652_1034), as in step 1 of module M00006.
2) D-Glucono-1,5-lactone 6-phosphate => 6-Phospho-D-gluconate. Reaction R02035 (F652_1035), as in step 2 of module M00006.
3) 6-Phospho-D-gluconate => 2-Dehydro-3-deoxy-6-phospho-D-gluconate. 6-Phospho-D-gluconate <=> 2-Dehydro-3-deoxy-6-phospho-D-gluconate + H2O (R02036, EC 4.2.1.12). Catalysed by phosphogluconate dehydratase: F652_1036.
4) 2-Dehydro-3-deoxy-6-phospho-D-gluconate <=> D-Glyceraldehyde 3-phosphate + Pyruvate (R05605, EC 4.1.2.14). Catalysed by 2-dehydro-3-deoxyphosphogluconate aldolase / (4S)-4-hydroxy-2-oxoglutarate aldolase: F652_1037.

[Glycine cleavage system (module M00621, complete in this genome)]
1) Glycine + Lipoylprotein <=> [Protein]-S8-aminomethyldihydrolipoyllysine + CO2 (R03425, EC 1.4.4.2). Catalysed by glycine cleavage system P protein (glycine dehydrogenase): F652_4147.
2) [Protein]-S8-aminomethyldihydrolipoyllysine + Tetrahydrofolate <=> Dihydrolipoylprotein + 5,10-Methylenetetrahydrofolate + Ammonia (R04125, EC 2.1.2.10). Catalysed by glycine cleavage system T protein (aminomethyltransferase): F652_4145.
3) Dihydrolipoylprotein => Lipoylprotein. Dihydrolipoylprotein + NAD+ <=> Lipoylprotein + NADH + H+ (R03815, EC 1.8.1.4). Catalysed by dihydrolipoyl dehydrogenase: F652_2548, F652_3524.
4) From the substrate of step 2: Glycine + Tetrahydrofolate => Ammonia + 5,10-Methylenetetrahydrofolate. Glycine + Tetrahydrofolate + NAD+ <=> 5,10-Methylenetetrahydrofolate + Ammonia + CO2 + NADH + H+ (R01221, EC 1.4.1.27). Catalysed by glycine cleavage system P protein (glycine dehydrogenase): F652_4147; dihydrolipoyl dehydrogenase: F652_2548, F652_3524; glycine cleavage system T protein (aminomethyltransferase): F652_4145; glycine cleavage system H protein: F652_4146.

[Serine biosynthesis, glycerate-3P => serine (module M00020, complete in this genome)]
1) 3-Phospho-D-glycerate => 3-Phosphonooxypyruvate. 3-Phospho-D-glycerate + NAD+ <=> 3-Phosphonooxypyruvate + NADH + H+ (R01513, EC 1.1.1.95). Catalysed by D-3-phosphoglycerate dehydrogenase / 2-oxoglutarate reductase: F652_4137.
2) 3-Phosphonooxypyruvate => O-Phospho-L-serine. O-Phospho-L-serine + 2-Oxoglutarate <=> 3-Phosphonooxypyruvate + L-Glutamate (R04173, EC 2.6.1.52). Catalysed by phosphoserine aminotransferase: F652_695.
3) O-Phospho-L-serine => L-Serine. O-Phospho-L-serine + H2O <=> L-Serine + Orthophosphate (R00582, EC 3.1.3.3). Catalysed by phosphoserine phosphatase: F652_2718.

[Pentose phosphate pathway, non-oxidative phase, fructose-6P => ribose-5P (module M00007, complete in this genome)]
1) D-Fructose 6-phosphate + D-Glyceraldehyde 3-phosphate <=> D-Erythrose 4-phosphate + D-Xylulose 5-phosphate. Reaction R01067.
2) D-Erythrose 4-phosphate + D-Fructose 6-phosphate <=> Sedoheptulose 7-phosphate + D-Glyceraldehyde 3-phosphate. Sedoheptulose 7-phosphate + D-Glyceraldehyde 3-phosphate <=> D-Erythrose 4-phosphate + D-Fructose 6-phosphate (R08575, EC 2.2.1.2). Catalysed by transaldolase: F652_2683.
3) Sedoheptulose 7-phosphate + D-Glyceraldehyde 3-phosphate <=> D-Ribose 5-phosphate + D-Xylulose 5-phosphate. Reaction R01641.
4) D-Xylulose 5-phosphate <=> D-Ribulose 5-phosphate. D-Ribulose 5-phosphate <=> D-Xylulose 5-phosphate (R01529, EC 5.1.3.1). Catalysed by ribulose-phosphate 3-epimerase: F652_3086.
5) D-Ribulose 5-phosphate <=> D-Ribose 5-phosphate. D-Ribose 5-phosphate <=> D-Ribulose 5-phosphate (R01056, EC 5.3.1.6). Catalysed by ribose 5-phosphate isomerase A: F652_4135.

[Pyruvate oxidation, pyruvate => acetyl-CoA (module M00307, complete in this genome)]
1) Pyruvate + Thiamin diphosphate => 2-(alpha-Hydroxyethyl)thiamine diphosphate. Pyruvate + Thiamin diphosphate <=> 2-(alpha-Hydroxyethyl)thiamine diphosphate + CO2 (R00014, EC 1.2.4.1). Catalysed by pyruvate dehydrogenase E1 component: F652_2550.
2) 2-(alpha-Hydroxyethyl)thiamine diphosphate + Enzyme N6-(lipoyl)lysine <=> [Dihydrolipoyllysine-residue acetyltransferase] S-acetyldihydrolipoyllysine + Thiamin diphosphate (R03270, EC 1.2.4.1). Catalysed by pyruvate dehydrogenase E1 component: F652_2550.
3) [Dihydrolipoyllysine-residue acetyltransferase] S-acetyldihydrolipoyllysine => Acetyl-CoA + Enzyme N6-(dihydrolipoyl)lysine. Acetyl-CoA + Enzyme N6-(dihydrolipoyl)lysine <=> CoA + [Dihydrolipoyllysine-residue acetyltransferase] S-acetyldihydrolipoyllysine (R02569, EC 2.3.1.12). Catalysed by pyruvate dehydrogenase E2 component (dihydrolipoyllysine-residue acetyltransferase): F652_2549.
  Alternative to steps 1-3: Pyruvate => Acetyl-CoA. Pyruvate + CoA + NAD+ <=> Acetyl-CoA + CO2 + NADH + H+ (R00209, EC 1.2.1.104). Catalysed by pyruvate dehydrogenase E1 component: F652_2550; dihydrolipoyl dehydrogenase: F652_2548, F652_3524; pyruvate dehydrogenase E2 component (dihydrolipoyllysine-residue acetyltransferase): F652_2549. Alternatively: 2 Reduced ferredoxin + Acetyl-CoA + CO2 + 2 H+ <=> 2 Oxidized ferredoxin + Pyruvate + CoA (R01196, EC 1.2.7.1). Catalysed by pyruvate-ferredoxin/flavodoxin oxidoreductase: F652_1237. Alternatively: Pyruvate + CoA + Oxidized flavodoxin <=> Acetyl-CoA + CO2 + Reduced flavodoxin (R10866, EC 1.2.8.1). Catalysed by pyruvate-ferredoxin/flavodoxin oxidoreductase: F652_1237.
4) Enzyme N6-(dihydrolipoyl)lysine => Enzyme N6-(lipoyl)lysine. Reaction R07618 (F652_2548, F652_3524), as in step 6 of module M00009.

[Phosphate acetyltransferase-acetate kinase pathway, acetyl-CoA => acetate (module M00579, complete in this genome)]
1) Acetyl-CoA <=> Acetyl phosphate. Acetyl-CoA + Orthophosphate <=> CoA + Acetyl phosphate (R00230, EC 2.3.1.8). Catalysed by phosphate acetyltransferase: F652_1930.
2) Acetyl phosphate <=> Acetate. ATP + Acetate <=> ADP + Acetyl phosphate (R00315, EC 2.7.2.1). Catalysed by acetate kinase: F652_1929.

[Reductive citrate cycle (Arnon-Buchanan cycle) (module M00173, partly present)]
1) Acetyl-CoA <=> Pyruvate. Reaction R01196 (F652_1237), as in the alternative to steps 1-3 of module M00307. Alternatively: Reaction R10866 (F652_1237), as in the alternative to steps 1-3 of module M00307.
2) Pyruvate => Phosphoenolpyruvate. ATP + Pyruvate + H2O <=> AMP + Phosphoenolpyruvate + Orthophosphate (R00199, EC 2.7.9.2). Catalysed by pyruvate, water dikinase: F652_1222.
3) Phosphoenolpyruvate => Oxaloacetate. Orthophosphate + Oxaloacetate <=> H2O + Phosphoenolpyruvate + CO2 (R00345, EC 4.1.1.31). Catalysed by phosphoenolpyruvate carboxylase: F652_3518.
4) Oxaloacetate <=> (S)-Malate. Reaction R00342 (F652_3905), as in step 10 of module M00009.
5) (S)-Malate <=> Fumarate. Reaction R01082 (F652_1651, F652_1305), as in step 9 of module M00009.
6) Fumarate <=> Succinate. Reaction R02164 (F652_385, F652_386, F652_383, F652_384, F652_3853, F652_3852, F652_3851, F652_3850), as in step 8 of module M00009.
7) Succinate <=> Succinyl-CoA. Reaction R00405 (F652_390, F652_389), as in step 7 of module M00009.
8) Succinyl-CoA <=> 2-Oxoglutarate. Reaction R01197.
9) 2-Oxoglutarate <=> Isocitrate. Reaction R00267 (F652_1099), as in step 3 of module M00009.
10) Isocitrate => cis-Aconitate. Reaction R01900 (F652_1156, F652_2546), as in step 2 of module M00009.
11) cis-Aconitate => Citrate. Reaction R01325 (F652_1156, F652_2546), as in step 2 of module M00009.
12) Citrate => (3S)-Citryl-CoA. Reaction R01322.
13) (3S)-Citryl-CoA => Oxaloacetate + Acetyl-CoA. Reaction R00354.

[Reductive pentose phosphate cycle (Calvin cycle) (module M00165, partly present)]
1) CO2 + D-Ribulose 1,5-bisphosphate => 3-Phospho-D-glycerate. Reaction R00024.
2) 3-Phospho-D-glycerate <=> 3-Phospho-D-glyceroyl phosphate. Reaction R01512 (F652_4128), as in step 7 of module M00001.
3) 3-Phospho-D-glyceroyl phosphate <=> D-Glyceraldehyde 3-phosphate. Reaction R01061 (F652_1576), as in step 6 of module M00001.
4) D-Glyceraldehyde 3-phosphate <=> Glycerone phosphate. Reaction R01015 (F652_3499), as in step 5 of module M00001.
5) D-Glyceraldehyde 3-phosphate + Glycerone phosphate <=> D-Fructose 1,6-bisphosphate. Reaction R01068 (F652_4129, F652_1539), as in step 4 of module M00001.
6) D-Fructose 1,6-bisphosphate => D-Fructose 6-phosphate. D-Fructose 1,6-bisphosphate + H2O <=> D-Fructose 6-phosphate + Orthophosphate (R00762, EC 3.1.3.11). Catalysed by fructose-1,6-bisphosphatase II: glpX (F652_1871), F652_3505; fructose-1,6-bisphosphatase I: F652_3899.
7) D-Fructose 6-phosphate + D-Glyceraldehyde 3-phosphate <=> D-Erythrose 4-phosphate + D-Xylulose 5-phosphate. Reaction R01067.
8) D-Erythrose 4-phosphate + Glycerone phosphate => Sedoheptulose 1,7-bisphosphate. Sedoheptulose 1,7-bisphosphate <=> Glycerone phosphate + D-Erythrose 4-phosphate (R01829, EC 4.1.2.13). Catalysed by fructose-bisphosphate aldolase, class II: F652_4129; fructose-bisphosphate aldolase, class I: F652_1539.
9) From the product of step 7: D-Erythrose 4-phosphate + D-Fructose 6-phosphate <=> Sedoheptulose 7-phosphate + D-Glyceraldehyde 3-phosphate. Reaction R08575 (F652_2683), as in step 2 of module M00007.
10) From the product of step 8: Sedoheptulose 1,7-bisphosphate => Sedoheptulose 7-phosphate. Reaction R01845.
11) Sedoheptulose 7-phosphate + D-Glyceraldehyde 3-phosphate <=> D-Ribose 5-phosphate + D-Xylulose 5-phosphate. Reaction R01641.
12) D-Ribose 5-phosphate <=> D-Ribulose 5-phosphate. Reaction R01056 (F652_4135), as in step 5 of module M00007.
13) From the product of step 11: D-Xylulose 5-phosphate <=> D-Ribulose 5-phosphate. Reaction R01529 (F652_3086), as in step 4 of module M00007.
14) D-Ribulose 5-phosphate => D-Ribulose 1,5-bisphosphate. Reaction R01523.

[Further reactions]
  Acetyl-CoA => Malonyl-CoA. ATP + Acetyl-CoA + HCO3- <=> ADP + Orthophosphate + Malonyl-CoA (R00742, EC 6.4.1.2). Catalysed by acetyl-CoA carboxylase, biotin carboxylase subunit: F652_2932; acetyl-CoA carboxylase carboxyl transferase subunit alpha: F652_2462; acetyl-CoA carboxylase carboxyl transferase subunit beta: F652_1954; acetyl-CoA carboxylase biotin carboxyl carrier protein: F652_2931.
  3-Hydroxypropionyl-CoA => Propenoyl-CoA. 3-Hydroxypropionyl-CoA <=> Propenoyl-CoA + H2O (R03045, EC 4.2.1.17). Catalysed by 3-hydroxyacyl-CoA dehydrogenase / enoyl-CoA hydratase / 3-hydroxybutyryl-CoA epimerase: F652_1991; 3-hydroxyacyl-CoA dehydrogenase / enoyl-CoA hydratase / 3-hydroxybutyryl-CoA epimerase / enoyl-CoA isomerase: F652_3630.
  (R)-Methylmalonyl-CoA <=> Succinyl-CoA (R00833, EC 5.4.99.2). Catalysed by methylmalonyl-CoA mutase: F652_1749.
  Crotonoyl-CoA <=> (S)-3-Hydroxybutanoyl-CoA. (S)-3-Hydroxybutanoyl-CoA <=> Crotonoyl-CoA + H2O (R03026, EC 4.2.1.17). Catalysed by 3-hydroxyacyl-CoA dehydrogenase / enoyl-CoA hydratase / 3-hydroxybutyryl-CoA epimerase: F652_1991; 3-hydroxyacyl-CoA dehydrogenase / enoyl-CoA hydratase / 3-hydroxybutyryl-CoA epimerase / enoyl-CoA isomerase: F652_3630.
  (S)-3-Hydroxybutanoyl-CoA <=> Acetoacetyl-CoA. (S)-3-Hydroxybutanoyl-CoA + NAD+ <=> Acetoacetyl-CoA + NADH + H+ (R01975, EC 1.1.1.35). Catalysed by 3-hydroxyacyl-CoA dehydrogenase / enoyl-CoA hydratase / 3-hydroxybutyryl-CoA epimerase: F652_1991; 3-hydroxyacyl-CoA dehydrogenase / enoyl-CoA hydratase / 3-hydroxybutyryl-CoA epimerase / enoyl-CoA isomerase: F652_3630.
  Acetoacetyl-CoA <=> Acetyl-CoA. 2 Acetyl-CoA <=> CoA + Acetoacetyl-CoA (R00238, EC 2.3.1.9). Catalysed by acetyl-CoA C-acetyltransferase: F652_2869.
  Hydrogen peroxide => Oxygen. 2 Hydrogen peroxide <=> Oxygen + 2 H2O (R00009, EC 1.11.1.6). Catalysed by catalase: F652_1859.
  Glycine => L-Serine. 5,10-Methylenetetrahydrofolate + Glycine + H2O <=> Tetrahydrofolate + L-Serine (R00945, EC 2.1.2.1). Catalysed by glycine hydroxymethyltransferase: F652_52.
  (S)-Malate <=> Pyruvate. (S)-Malate + NAD+ <=> Pyruvate + CO2 + NADH + H+ (R00214, EC 1.1.1.38). Catalysed by malate dehydrogenase (oxaloacetate-decarboxylating): F652_542.
  Acetate => Acetyl-CoA. ATP + Acetate + CoA <=> AMP + Diphosphate + Acetyl-CoA (R00235, EC 6.2.1.1). Catalysed by acetyl-CoA synthetase: F652_3667.
  Formate + Tetrahydrofolate => 10-Formyltetrahydrofolate. Tetrahydrofolate + Formate + ATP <=> ADP + Orthophosphate + 10-Formyltetrahydrofolate (R00943, EC 6.3.4.3). Catalysed by formate--tetrahydrofolate ligase: F652_1326.
  10-Formyltetrahydrofolate => 5,10-Methenyltetrahydrofolate. 5,10-Methenyltetrahydrofolate + H2O <=> 10-Formyltetrahydrofolate + H+ (R01655, EC 3.5.4.9). Catalysed by methylenetetrahydrofolate dehydrogenase (NADP+) / methenyltetrahydrofolate cyclohydrolase: F652_258.
  5,10-Methenyltetrahydrofolate => 5,10-Methylenetetrahydrofolate. 5,10-Methylenetetrahydrofolate + NADP+ <=> 5,10-Methenyltetrahydrofolate + NADPH (R01220, EC 1.5.1.5). Catalysed by methylenetetrahydrofolate dehydrogenase (NADP+) / methenyltetrahydrofolate cyclohydrolase: F652_258.
  5,10-Methylenetetrahydrofolate => 5-Methyltetrahydrofolate. 5-Methyltetrahydrofolate + NAD+ <=> 5,10-Methylenetetrahydrofolate + NADH + H+ (R07168, EC 1.5.1.54). Catalysed by methylenetetrahydrofolate reductase (NADH): F652_3284.
  Oxaloacetate => Phosphoenolpyruvate. ATP + Oxaloacetate <=> ADP + Phosphoenolpyruvate + CO2 (R00341, EC 4.1.1.49). Catalysed by phosphoenolpyruvate carboxykinase (ATP): F652_3104.
  (S)-Malate <=> Pyruvate + CO2. (S)-Malate + NADP+ <=> Pyruvate + CO2 + NADPH + H+ (R00216, EC 1.1.1.40). Catalysed by malate dehydrogenase (oxaloacetate-decarboxylating)(NADP+): F652_2040.
  L-Serine => O-Acetyl-L-serine. L-Serine + Acetyl-CoA <=> O-Acetyl-L-serine + CoA (R00586, EC 2.3.1.30). Catalysed by serine O-acetyltransferase: F652_3491.
  D-Ribose 5-phosphate <=> 5-Phospho-alpha-D-ribose 1-diphosphate. ATP + D-Ribose 5-phosphate <=> AMP + 5-Phospho-alpha-D-ribose 1-diphosphate (R01049, EC 2.7.6.1). Catalysed by ribose-phosphate pyrophosphokinase: F652_982.
  (Z)-But-2-ene-1,2,3-tricarboxylate <=> (2S,3R)-3-Hydroxybutane-1,2,3-tricarboxylate. (2S,3R)-3-Hydroxybutane-1,2,3-tricarboxylate <=> (Z)-But-2-ene-1,2,3-tricarboxylate + H2O (R04425, EC 4.2.1.99). Catalysed by aconitate hydratase 2 / 2-methylisocitrate dehydratase: F652_2546; aconitate hydratase A / 2-methylisocitrate dehydratase: F652_1156.
  Succinate semialdehyde <=> 4-Hydroxybutanoic acid. 4-Hydroxybutanoic acid + NAD+ <=> Succinate semialdehyde + NADH + H+ (R01644, EC 1.1.1.61). Catalysed by 4-hydroxybutyrate dehydrogenase / sulfolactaldehyde 3-reductase: yihU (F652_3768).
  (S)-3-Hydroxybutanoyl-CoA <=> Acetoacetyl-CoA. (S)-3-Hydroxybutanoyl-CoA + NADP+ <=> Acetoacetyl-CoA + NADPH + H+ (R01976, EC 1.1.1.157). Catalysed by 3-hydroxybutyryl-CoA dehydrogenase: paaC (F652_221).
  2-Oxoglutarate => Succinyl-CoA. 2-Oxoglutarate + CoA + NAD+ <=> Succinyl-CoA + CO2 + NADH + H+ (R08549, EC 1.2.1.105). Catalysed by 2-oxoglutarate dehydrogenase E1 component: F652_387; dihydrolipoyl dehydrogenase: F652_2548, F652_3524; 2-oxoglutarate dehydrogenase E2 component (dihydrolipoamide succinyltransferase): F652_388.
  alpha-D-Glucose 6-phosphate <=> beta-D-Fructose 6-phosphate (R02740, EC 5.3.1.9). Catalysed by glucose-6-phosphate isomerase: F652_3696.
  L-Serine => Ammonia + Pyruvate. L-Serine <=> Pyruvate + Ammonia (R00220, EC 4.3.1.17, 4.3.1.19). Catalysed by L-serine dehydratase: F652_1417; threonine dehydratase: F652_3540.
  Ammonia => Carbamoyl phosphate. ATP + Ammonia + HCO3- <=> ADP + Carbamoyl phosphate + H2O (R00150, EC 2.7.2.2). Catalysed by carbamate kinase: F652_2884, yqeA (F652_2970).
  Formate => CO2. Formate + NAD+ <=> H+ + CO2 + NADH (R00519, EC 1.17.1.9). Catalysed by formate dehydrogenase major subunit: F652_3344; formate dehydrogenase iron-sulfur subunit: F652_3345; formate dehydrogenase subunit gamma: F652_3346.
  D-Gluconic acid => 6-Phospho-D-gluconate. ATP + D-Gluconic acid <=> ADP + 6-Phospho-D-gluconate (R01737, EC 2.7.1.12). Catalysed by gluconokinase: F652_1282.
  Formaldehyde => Formate. S-Formylglutathione + H2O <=> Formate + Glutathione (R00527, EC 3.1.2.12). Catalysed by S-formylglutathione hydrolase: F652_529.
  Formaldehyde => Formate. S-(Hydroxymethyl)glutathione + NAD+ <=> S-Formylglutathione + NADH + H+ (R06983, EC 1.1.1.284). Catalysed by S-(hydroxymethyl)glutathione dehydrogenase / alcohol dehydrogenase: F652_530.

[Modules complete in this genome]
  Serine biosynthesis, glycerate-3P => serine (M00020)
  Cysteine biosynthesis, serine => cysteine (M00021)
  Citrate cycle, first carbon oxidation, oxaloacetate => 2-oxoglutarate (M00010)
  Citrate cycle, second carbon oxidation, 2-oxoglutarate => oxaloacetate (M00011)
  Glyoxylate cycle (M00012)
  Glycolysis, core module involving three-carbon compounds (M00002)
  PRPP biosynthesis, ribose-5P => PRPP (M00005)
  Pentose phosphate pathway, oxidative phase, glucose-6P => ribulose-5P (M00006)
  Glycolysis (Embden-Meyerhof pathway), glucose => pyruvate (M00001)
  Pentose phosphate pathway, non-oxidative phase, fructose-6P => ribose-5P (M00007)
  Entner-Doudoroff pathway, glucose-6P => glyceraldehyde-3P + pyruvate (M00008)
  Citrate cycle (TCA cycle, Krebs cycle) (M00009)
  Glycine cleavage system (M00621)
  Phosphate acetyltransferase-acetate kinase pathway, acetyl-CoA => acetate (M00579)
  CAM (Crassulacean acid metabolism), dark (M00168)
  Pyruvate oxidation, pyruvate => acetyl-CoA (M00307)
